One subsystem of AGORA2 Enterococcus faecalis B1385, a genome-scale metabolic model of Enterococcus faecalis B1385, version 2.01: 109 reactions and 6 genes.

1. 2-methylpropionyl-ACPmalonyl-[acyl-carrier-protein] C-acyltransferase (decarboxylating), EC 2.3.1.41
   2-methylpropionyl-ACP,isobutyryl-ACP + H+ + Malonyl-[acyl-carrier protein] → 4-methyl-3-oxo-pentanoyl-ACP + acyl carrier protein + CO2  (cytosol)
   Genes: QAM_RS06200 and (QAM_RS18375 or QAM_RS06225)
   MetaNetX MNXR47568

2. 4-methyl-3-oxo-pentanoyl-ACPNADP+ oxidoreductase, EC 1.1.1.100
   4-methyl-3-oxo-pentanoyl-ACP + H+ + NADPH ⇌ 4-methyl-3-hydroxy-pentanoyl-ACP + NADP+  (cytosol)
   Genes: QAM_RS06220
   MetaNetX MNXR27684

3. 3-methylbutanoyl-ACPmalonyl-[acyl-carrier-protein] C-acyltransferase (decarboxylating), EC 2.3.1.41
   3-methylbutanoyl-ACP,isovaleryl-ACP + H+ + Malonyl-[acyl-carrier protein] → 5-methyl-3-oxo-hexanoyl-ACP + acyl carrier protein + CO2  (cytosol)
   Genes: (QAM_RS18375 or QAM_RS06225) and QAM_RS06200
   MetaNetX MNXR47561

4. 5-methyl-3-oxo-hexanoyl-ACPNADP+ oxidoreductase, EC 1.1.1.100
   5-methyl-3-oxo-hexanoyl-ACP + H+ + NADPH ⇌ 5-methyl-3-hydroxy-hexanoyl-ACP + NADP+  (cytosol)
   Genes: QAM_RS06220
   MetaNetX MNXR27659

5. 5-methyl-3-hydroxy-hexanoyl-ACP hydro-lyase, EC 4.2.1.59
   5-methyl-3-hydroxy-hexanoyl-ACP → 5-methyl-trans-hex-2-enoyl-ACP + H2O  (cytosol)
   MetaNetX MNXR27660

6. 5-methyl-trans-hex-2-enoyl-ACPNAD+ oxidoreductase (A-specific), EC 1.3.1.9
   5-methyl-trans-hex-2-enoyl-ACP + H+ + NADH → 5-methyl-hexanoyl-ACP + NAD+  (cytosol)
   Genes: QAM_RS18380
   MetaNetX MNXR27713

7. 5-methyl-hexanoyl-ACPmalonyl-[acyl-carrier-protein] C-acyltransferase (decarboxylating), EC 2.3.1.41
   5-methyl-hexanoyl-ACP + H+ + Malonyl-[acyl-carrier protein] → 7-methyl-3-oxo-octanoyl-ACP + acyl carrier protein + CO2  (cytosol)
   Genes: QAM_RS06200 and (QAM_RS18375 or QAM_RS06225)
   MetaNetX MNXR47562

8. 7-methyl-3-oxo-octanoyl-ACPNADP+ oxidoreductase, EC 1.1.1.100
   7-methyl-3-oxo-octanoyl-ACP + H+ + NADPH ⇌ 7-methyl-3-hydroxy-octanoyl-ACP + NADP+  (cytosol)
   Genes: QAM_RS06220
   MetaNetX MNXR27663

9. 7-methyl-3-hydroxy-octanoyl-ACP hydro-lyase, EC 4.2.1.59
   7-methyl-3-hydroxy-octanoyl-ACP → 7-methyl-trans-oct-2-enoyl-ACP + H2O  (cytosol)
   MetaNetX MNXR27664

10. 7-methyl-trans-oct-2-enoyl-ACPNAD+ oxidoreductase (A-specific), EC 1.3.1.9
   7-methyl-trans-oct-2-enoyl-ACP + H+ + NADH → 7-methyl-octanoyl-ACP + NAD+  (cytosol)
   Genes: QAM_RS18380
   MetaNetX MNXR27714

11. 7-methyl-octanoyl-ACPmalonyl-[acyl-carrier-protein] C-acyltransferase (decarboxylating), EC 2.3.1.41
   7-methyl-octanoyl-ACP + H+ + Malonyl-[acyl-carrier protein] → 9-methyl-3-oxo-decanoyl-ACP + acyl carrier protein + CO2  (cytosol)
   Genes: QAM_RS06200 and (QAM_RS06225 or QAM_RS18375)
   MetaNetX MNXR47563

12. 9-methyl-3-oxo-decanoyl-ACPNADP+ oxidoreductase, EC 1.1.1.100
   9-methyl-3-oxo-decanoyl-ACP + H+ + NADPH ⇌ 9-methyl-3-hydroxy-decanoyl-ACP + NADP+  (cytosol)
   Genes: QAM_RS06220
   MetaNetX MNXR27667

13. 9-methyl-3-hydroxy-decanoyl-ACP hydro-lyase, EC 4.2.1.59
   9-methyl-3-hydroxy-decanoyl-ACP → 9-methyl-trans-dec-2-enoyl-ACP + H2O  (cytosol)
   MetaNetX MNXR27668

14. 9-methyl-trans-dec-2-enoyl-ACPNAD+ oxidoreductase (A-specific), EC 1.3.1.9
   9-methyl-trans-dec-2-enoyl-ACP + H+ + NADH → 9-methyl-decanoyl-ACP + NAD+  (cytosol)
   Genes: QAM_RS18380
   MetaNetX MNXR27715

15. 9-methyl-decanoyl-ACPmalonyl-[acyl-carrier-protein] C-acyltransferase (decarboxylating), EC 2.3.1.41
   9-methyl-decanoyl-ACP + H+ + Malonyl-[acyl-carrier protein] → 11-methyl-3-oxo-dodecanoyl-ACP + acyl carrier protein + CO2  (cytosol)
   Genes: (QAM_RS06225 or QAM_RS18375) and QAM_RS06200
   MetaNetX MNXR47564

16. 11-methyl-3-oxo-dodecanoyl-ACPNADP+ oxidoreductase, EC 1.1.1.100
   11-methyl-3-oxo-dodecanoyl-ACP + H+ + NADPH ⇌ 11-methyl-3-hydroxy-dodecanoyl-ACP + NADP+  (cytosol)
   Genes: QAM_RS06220
   MetaNetX MNXR27671

17. 11-methyl-3-hydroxy-dodecanoyl-ACP hydro-lyase, EC 4.2.1.59
   11-methyl-3-hydroxy-dodecanoyl-ACP → 11-methyl-trans-dodec-2-enoyl-ACP + H2O  (cytosol)
   MetaNetX MNXR27672

18. 11-methyl-trans-dodec-2-enoyl-ACPNAD+ oxidoreductase (A-specific), EC 1.3.1.9
   11-methyl-trans-dodec-2-enoyl-ACP + H+ + NADH → 11-methyl-dodecanoyl-ACP + NAD+  (cytosol)
   Genes: QAM_RS18380
   MetaNetX MNXR27716

19. 11-methyl-dodecanoyl-ACPmalonyl-[acyl-carrier-protein] C-acyltransferase (decarboxylating), EC 2.3.1.41
   11-methyl-dodecanoyl-ACP + H+ + Malonyl-[acyl-carrier protein] → 13-methyl-3-oxo-tetra-decanoyl-ACP + acyl carrier protein + CO2  (cytosol)
   Genes: QAM_RS06200 and (QAM_RS06225 or QAM_RS18375)
   MetaNetX MNXR47565

20. 13-methyl-3-oxo-tetra-decanoyl-ACPNADP+ oxidoreductase, EC 1.1.1.100
   13-methyl-3-oxo-tetra-decanoyl-ACP + H+ + NADPH ⇌ 13-methyl-3-hydroxy-tetra-decanoyl-ACP + NADP+  (cytosol)
   Genes: QAM_RS06220
   MetaNetX MNXR27675

21. 13-methyl-3-hydroxy-tetra-decanoyl-ACP hydro-lyase, EC 4.2.1.59
   13-methyl-3-hydroxy-tetra-decanoyl-ACP → 13-methyl-trans-tetra-dec-2-enoyl-ACP + H2O  (cytosol)
   MetaNetX MNXR27676

22. 13-methyl-trans-tetra-dec-2-enoyl-ACPNAD+ oxidoreductase (A-specific), EC 1.3.1.9
   13-methyl-trans-tetra-dec-2-enoyl-ACP + H+ + NADH → 13-methyl-tetra-decanoyl-ACP + NAD+  (cytosol)
   Genes: QAM_RS18380
   MetaNetX MNXR27717

23. 13-methyl-tetra-decanoyl-ACPmalonyl-[acyl-carrier-protein] C-acyltransferase (decarboxylating), EC 2.3.1.41
   13-methyl-tetra-decanoyl-ACP + H+ + Malonyl-[acyl-carrier protein] → 15-methyl-3-oxo-hexa-decanoyl-ACP + acyl carrier protein + CO2  (cytosol)
   Genes: (QAM_RS06225 or QAM_RS18375) and QAM_RS06200
   MetaNetX MNXR47566

24. 15-methyl-3-oxo-hexa-decanoyl-ACPNADP+ oxidoreductase, EC 1.1.1.100
   15-methyl-3-oxo-hexa-decanoyl-ACP + H+ + NADPH ⇌ 15-methyl-3-hydroxy-hexa-decanoyl-ACP + NADP+  (cytosol)
   Genes: QAM_RS06220
   MetaNetX MNXR27679

25. 15-methyl-3-hydroxy-hexa-decanoyl-ACP hydro-lyase, EC 4.2.1.59
   15-methyl-3-hydroxy-hexa-decanoyl-ACP → 15-methyl-trans-hexa-dec-2-enoyl-ACP + H2O  (cytosol)
   MetaNetX MNXR27680

26. 15-methyl-trans-hexa-dec-2-enoyl-ACPNAD+ oxidoreductase (A-specific), EC 1.3.1.9
   15-methyl-trans-hexa-dec-2-enoyl-ACP + H+ + NADH → 15-methyl-hexa-decanoyl-ACP + NAD+  (cytosol)
   Genes: QAM_RS18380
   MetaNetX MNXR27718

27. 4-methyl-3-oxo-hexanoyl-ACPmalonyl-[acyl-carrier-protein] C-acyltransferase (decarboxylating), EC 2.3.1.41
   2-methylbutanoyl-ACP,2-methylbutyryl-ACP + H+ + Malonyl-[acyl-carrier protein] → 4-methyl-3-oxo-hexanoyl-ACP + acyl carrier protein + CO2  (cytosol)
   Genes: (QAM_RS06225 or QAM_RS18375) and QAM_RS06200
   MetaNetX MNXR47554

28. 4-methyl-3-oxo-hexanoyl-ACPNADP+ oxidoreductase, EC 1.1.1.100
   4-methyl-3-oxo-hexanoyl-ACP + H+ + NADPH ⇌ 4-methyl-3-hydroxy-hexanoyl-ACP + NADP+  (cytosol)
   Genes: QAM_RS06220
   MetaNetX MNXR27634

29. 4-methyl-3-hydroxy-hexanoyl-ACP hydro-lyase, EC 4.2.1.59
   4-methyl-3-hydroxy-hexanoyl-ACP → 4-methyl-trans-hex-2-enoyl-ACP + H2O  (cytosol)
   MetaNetX MNXR27635

30. 4-methyl-trans-hex-2-enoyl-ACPNAD+ oxidoreductase (A-specific), EC 1.3.1.9
   4-methyl-trans-hex-2-enoyl-ACP + H+ + NADH → 4-methyl-hexanoyl-ACP + NAD+  (cytosol)
   Genes: QAM_RS18380
   MetaNetX MNXR27707

31. 4-methyl-hexanoyl-ACPmalonyl-[acyl-carrier-protein] C-acyltransferase (decarboxylating), EC 2.3.1.41
   4-methyl-hexanoyl-ACP + H+ + Malonyl-[acyl-carrier protein] → 6-methyl-3-oxo-octanoyl-ACP + acyl carrier protein + CO2  (cytosol)
   Genes: (QAM_RS18375 or QAM_RS06225) and QAM_RS06200
   MetaNetX MNXR47555

32. 6-methyl-3-oxo-octanoyl-ACPNADP+ oxidoreductase, EC 1.1.1.100
   6-methyl-3-oxo-octanoyl-ACP + H+ + NADPH ⇌ 6-methyl-3-hydroxy-octanoyl-ACP + NADP+  (cytosol)
   Genes: QAM_RS06220
   MetaNetX MNXR27638

33. 6-methyl-3-hydroxy-octanoyl-ACP hydro-lyase, EC 4.2.1.59
   6-methyl-3-hydroxy-octanoyl-ACP → 6-methyl-trans-oct-2-enoyl-ACP + H2O  (cytosol)
   MetaNetX MNXR27639

34. 6-methyl-trans-oct-2-enoyl-ACPNAD+ oxidoreductase (A-specific), EC 1.3.1.9
   6-methyl-trans-oct-2-enoyl-ACP + H+ + NADH → 6-methyl-octanoyl-ACP + NAD+  (cytosol)
   Genes: QAM_RS18380
   MetaNetX MNXR27708

35. 6-methyl-octanoyl-ACPmalonyl-[acyl-carrier-protein] C-acyltransferase (decarboxylating), EC 2.3.1.41
   6-methyl-octanoyl-ACP + H+ + Malonyl-[acyl-carrier protein] → 8-methyl-3-oxo-decanoyl-ACP + acyl carrier protein + CO2  (cytosol)
   Genes: (QAM_RS06225 or QAM_RS18375) and QAM_RS06200
   MetaNetX MNXR47556

36. 8-methyl-3-oxo-decanoyl-ACPNADP+ oxidoreductase, EC 1.1.1.100
   8-methyl-3-oxo-decanoyl-ACP + H+ + NADPH ⇌ 8-methyl-3-hydroxy-decanoyl-ACP + NADP+  (cytosol)
   Genes: QAM_RS06220
   MetaNetX MNXR27642

37. 8-methyl-3-hydroxy-decanoyl-ACP hydro-lyase, EC 4.2.1.59
   8-methyl-3-hydroxy-decanoyl-ACP → 8-methyl-trans-dec-2-enoyl-ACP + H2O  (cytosol)
   MetaNetX MNXR27643

38. 8-methyl-trans-dec-2-enoyl-ACPNAD+ oxidoreductase (A-specific), EC 1.3.1.9
   8-methyl-trans-dec-2-enoyl-ACP + H+ + NADH → 8-methyl-decanoyl-ACP + NAD+  (cytosol)
   Genes: QAM_RS18380
   MetaNetX MNXR27709

39. 8-methyl-decanoyl-ACPmalonyl-[acyl-carrier-protein] C-acyltransferase (decarboxylating), EC 2.3.1.41
   8-methyl-decanoyl-ACP + H+ + Malonyl-[acyl-carrier protein] → 10-methyl-3-oxo-dodecanoyl-ACP + acyl carrier protein + CO2  (cytosol)
   Genes: QAM_RS06200 and (QAM_RS18375 or QAM_RS06225)
   MetaNetX MNXR47557

40. 10-methyl-3-oxo-dodecanoyl-ACPNADP+ oxidoreductase, EC 1.1.1.100
   10-methyl-3-oxo-dodecanoyl-ACP + H+ + NADPH ⇌ 10-methyl-3-hydroxy-dodecanoyl-ACP + NADP+  (cytosol)
   Genes: QAM_RS06220
   MetaNetX MNXR27646

41. 10-methyl-3-hydroxy-dodecanoyl-ACP hydro-lyase, EC 4.2.1.59
   10-methyl-3-hydroxy-dodecanoyl-ACP → 10-methyl-trans-dodec-2-enoyl-ACP + H2O  (cytosol)
   MetaNetX MNXR27647

42. 10-methyl-trans-dodec-2-enoyl-ACPNAD+ oxidoreductase (A-specific), EC 1.3.1.9
   10-methyl-trans-dodec-2-enoyl-ACP + H+ + NADH → 10-methyl-dodecanoyl-ACP + NAD+  (cytosol)
   Genes: QAM_RS18380
   MetaNetX MNXR27710

43. 10-methyl-dodecanoyl-ACPmalonyl-[acyl-carrier-protein] C-acyltransferase (decarboxylating), EC 2.3.1.41
   10-methyl-dodecanoyl-ACP + H+ + Malonyl-[acyl-carrier protein] → 12-methyl-3-oxo-tetra-decanoyl-ACP + acyl carrier protein + CO2  (cytosol)
   Genes: QAM_RS06200 and (QAM_RS18375 or QAM_RS06225)
   MetaNetX MNXR47558

44. 12-methyl-3-oxo-tetra-decanoyl-ACPNADP+ oxidoreductase, EC 1.1.1.100
   12-methyl-3-oxo-tetra-decanoyl-ACP + H+ + NADPH ⇌ 12-methyl-3-hydroxy-tetra-decanoyl-ACP + NADP+  (cytosol)
   Genes: QAM_RS06220
   MetaNetX MNXR27650

45. 12-methyl-3-hydroxy-tetra-decanoyl-ACP hydro-lyase, EC 4.2.1.59
   12-methyl-3-hydroxy-tetra-decanoyl-ACP → 12-methyl-trans-tetra-dec-2-enoyl-ACP + H2O  (cytosol)
   MetaNetX MNXR27651

46. 12-methyl-trans-tetra-dec-2-enoyl-ACPNAD+ oxidoreductase (A-specific), EC 1.3.1.9
   12-methyl-trans-tetra-dec-2-enoyl-ACP + H+ + NADH → 12-methyl-tetra-decanoyl-ACP + NAD+  (cytosol)
   Genes: QAM_RS18380
   MetaNetX MNXR27711

47. 12-methyl-tetra-decanoyl-ACPmalonyl-[acyl-carrier-protein] C-acyltransferase (decarboxylating), EC 2.3.1.41
   12-methyl-tetra-decanoyl-ACP + H+ + Malonyl-[acyl-carrier protein] → 14-methyl-3-oxo-hexa-decanoyl-ACP + acyl carrier protein + CO2  (cytosol)
   Genes: (QAM_RS06225 or QAM_RS18375) and QAM_RS06200
   MetaNetX MNXR47559

48. 14-methyl-3-oxo-hexa-decanoyl-ACPNADP+ oxidoreductase, EC 1.1.1.100
   14-methyl-3-oxo-hexa-decanoyl-ACP + H+ + NADPH ⇌ 14-methyl-3-hydroxy-hexa-decanoyl-ACP + NADP+  (cytosol)
   Genes: QAM_RS06220
   MetaNetX MNXR27654

49. 14-methyl-3-hydroxy-hexa-decanoyl-ACP hydro-lyase, EC 4.2.1.59
   14-methyl-3-hydroxy-hexa-decanoyl-ACP → 14-methyl-trans-hexa-dec-2-enoyl-ACP + H2O  (cytosol)
   MetaNetX MNXR27655

50. 14-methyl-trans-hexa-dec-2-enoyl-ACPNAD+ oxidoreductase (A-specific), EC 1.3.1.9
   14-methyl-trans-hexa-dec-2-enoyl-ACP + H+ + NADH → 14-methyl-hexa-decanoyl-ACP + NAD+  (cytosol)
   Genes: QAM_RS18380
   MetaNetX MNXR27712

51. 10-methyl-trans-undec-2-enoyl-ACPNAD+ oxidoreductase (A-specific), EC 1.3.1.9
   10-methyl-trans-undec-2-enoyl-ACP + H+ + NADH → 10-methyl-undecanoyl-ACP + NAD+  (cytosol)
   Genes: QAM_RS18380
   MetaNetX MNXR27722

52. 10-methyl-undecanoyl-ACPmalonyl-[acyl-carrier-protein] C-acyltransferase (decarboxylating), EC 2.3.1.41
   10-methyl-undecanoyl-ACP + H+ + Malonyl-[acyl-carrier protein] → 12-methyl-3-oxo-tridecanoyl-ACP + acyl carrier protein + CO2  (cytosol)
   Genes: QAM_RS06200 and (QAM_RS18375 or QAM_RS06225)
   MetaNetX MNXR47572

53. 12-methyl-3-oxo-tridecanoyl-ACPNADP+ oxidoreductase, EC 1.1.1.100
   12-methyl-3-oxo-tridecanoyl-ACP + H+ + NADPH ⇌ 12-methyl-3-hydroxy-tridecanoyl-ACP + NADP+  (cytosol)
   Genes: QAM_RS06220
   MetaNetX MNXR27700

54. 12-methyl-trans-tridec-2-enoyl-ACPNAD+ oxidoreductase (A-specific), EC 1.3.1.9
   12-methyl-trans-tridec-2-enoyl-ACP + H+ + NADH → 12-methyl-tridecanoyl-ACP + NAD+  (cytosol)
   Genes: QAM_RS18380
   MetaNetX MNXR27723

55. 12-methyl-tridecanoyl-ACPmalonyl-[acyl-carrier-protein] C-acyltransferase (decarboxylating), EC 2.3.1.41
   12-methyl-tridecanoyl-ACP + H+ + Malonyl-[acyl-carrier protein] → 14-methyl-3-oxo-pentadecanoyl-ACP + acyl carrier protein + CO2  (cytosol)
   Genes: (QAM_RS18375 or QAM_RS06225) and QAM_RS06200
   MetaNetX MNXR47573

56. 14-methyl-3-oxo-pentadecanoyl-ACPNADP+ oxidoreductase, EC 1.1.1.100
   14-methyl-3-oxo-pentadecanoyl-ACP + H+ + NADPH ⇌ 14-methyl-3-hydroxy-pentadecanoyl-ACP + NADP+  (cytosol)
   Genes: QAM_RS06220
   MetaNetX MNXR27704

57. 14-methyl-trans-pentadec-2-enoyl-ACPNAD+ oxidoreductase (A-specific), EC 1.3.1.9
   14-methyl-trans-pentadec-2-enoyl-ACP + H+ + NADH → 14-methyl-pentadecanoyl-ACP + NAD+  (cytosol)
   Genes: QAM_RS18380
   MetaNetX MNXR27724

58. 4-methyl-trans-pent-2-enoyl-ACPNAD+ oxidoreductase (A-specific), EC 1.3.1.9
   4-methyl-trans-pent-2-enoyl-ACP + H+ + NADH → 4-methyl-pentanoyl-ACP + NAD+  (cytosol)
   Genes: QAM_RS18380
   MetaNetX MNXR27719

59. 4-methyl-pentanoyl-ACPmalonyl-[acyl-carrier-protein] C-acyltransferase (decarboxylating), EC 2.3.1.41
   4-methyl-pentanoyl-ACP + H+ + Malonyl-[acyl-carrier protein] → 6-methyl-3-oxo-heptanoyl-ACP + acyl carrier protein + CO2  (cytosol)
   Genes: (QAM_RS18375 or QAM_RS06225) and QAM_RS06200
   MetaNetX MNXR47569

60. 6-methyl-3-oxo-heptanoyl-ACPNADP+ oxidoreductase, EC 1.1.1.100
   6-methyl-3-oxo-heptanoyl-ACP + H+ + NADPH ⇌ 6-methyl-3-hydroxy-heptanoyl-ACP + NADP+  (cytosol)
   Genes: QAM_RS06220
   MetaNetX MNXR27688

61. 6-methyl-trans-hept-2-enoyl-ACPNAD+ oxidoreductase (A-specific), EC 1.3.1.9
   6-methyl-trans-hept-2-enoyl-ACP + H+ + NADH → 6-methyl-heptanoyl-ACP + NAD+  (cytosol)
   Genes: QAM_RS18380
   MetaNetX MNXR27720

62. 6-methyl-heptanoyl-ACPmalonyl-[acyl-carrier-protein] C-acyltransferase (decarboxylating), EC 2.3.1.41
   6-methyl-heptanoyl-ACP + H+ + Malonyl-[acyl-carrier protein] → 8-methyl-3-oxo-nonanoyl-ACP + acyl carrier protein + CO2  (cytosol)
   Genes: QAM_RS06200 and (QAM_RS06225 or QAM_RS18375)
   MetaNetX MNXR47570

63. 8-methyl-3-oxo-nonanoyl-ACPNADP+ oxidoreductase, EC 1.1.1.100
   8-methyl-3-oxo-nonanoyl-ACP + H+ + NADPH ⇌ 8-methyl-3-hydroxy-nonanoyl-ACP + NADP+  (cytosol)
   Genes: QAM_RS06220
   MetaNetX MNXR27692

64. 8-methyl-trans-non-2-enoyl-ACPNAD+ oxidoreductase (A-specific), EC 1.3.1.9
   8-methyl-trans-non-2-enoyl-ACP + H+ + NADH → 8-methyl-nonanoyl-ACP + NAD+  (cytosol)
   Genes: QAM_RS18380
   MetaNetX MNXR27721

65. 8-methyl-nonanoyl-ACPmalonyl-[acyl-carrier-protein] C-acyltransferase (decarboxylating), EC 2.3.1.41
   8-methyl-nonanoyl-ACP + H+ + Malonyl-[acyl-carrier protein] → 10-methyl-3-oxo-undecanoyl-ACP + acyl carrier protein + CO2  (cytosol)
   Genes: QAM_RS06200 and (QAM_RS18375 or QAM_RS06225)
   MetaNetX MNXR47571

66. 10-methyl-3-oxo-undecanoyl-ACPNADP+ oxidoreductase, EC 1.1.1.100
   10-methyl-3-oxo-undecanoyl-ACP + H+ + NADPH ⇌ 10-methyl-3-hydroxy-undecanoyl-ACP + NADP+  (cytosol)
   Genes: QAM_RS06220
   MetaNetX MNXR27696

67. Fatty-Acid- Coenzyme A Ligase (Tetradecanoate), EC 6.2.1.3
   ATP + CoA + tetradecanoate (n-C14:0) → AMP + Diphosphate + Tetradecanoyl-CoA (n-C14:0CoA)  (cytosol)
   Genes: QAM_RS17570

68. C160 Fatty Acid Activation, EC 6.2.1.3
   ATP + CoA + Hexadecanoate (n-C16:0) → AMP + Palmitoyl-CoA (n-C16:0CoA) + Diphosphate  (cytosol)
   Genes: QAM_RS17570

69. Fatty-Acid- Coenzyme A Ligase (Hexadecenoate)
   ATP + CoA + Hexadecenoate (n-C16:1) ⇌ AMP + Hexadecenoyl-CoA (n-C16:1CoA) + Diphosphate  (cytosol)
   Genes: QAM_RS17570
   MetaNetX MNXR99156

70. C180 Fatty Acid Activation, EC 6.2.1.3
   ATP + CoA + octadecanoate (n-C18:0) → AMP + Diphosphate + Stearoyl-CoA (n-C18:0CoA)  (cytosol)
   Genes: QAM_RS17570

71. C181 Fatty Acid Activation, EC 6.2.1.3
   ATP + CoA + octadecenoate (n-C18:1) → AMP + Octadecenoyl-CoA (n-C18:1CoA) + Diphosphate  (cytosol)
   Genes: QAM_RS17570

72. fatty-acid--CoA ligase (ANTEISO15), EC 6.2.1.3
   ATP + CoA + Fatty acid (Anteiso-C15:0) ⇌ fa4coa,Anteiso-C15:0 CoA Anteisopentadecanoyl-CoA + AMP + Diphosphate  (cytosol)
   Genes: QAM_RS17570
   MetaNetX MNXR27602

73. fatty-acid--CoA ligase (ANTEISO17), EC 6.2.1.3
   ATP + CoA + Fatty acid (Anteiso-C17:0) ⇌ fa12coa,Anteiso-C17:0 CoA Anteisoheptadecanoyl-CoA + AMP + Diphosphate  (cytosol)
   Genes: QAM_RS17570
   MetaNetX MNXR27605

74. fatty-acid--CoA ligase (ISO14), EC 6.2.1.3
   ATP + CoA + Fatty acid (Iso-C14:0) ⇌ AMP + fa1coa,Iso-C14:0 CoA Isotetradecanoyl-CoA + Diphosphate  (cytosol)
   Genes: QAM_RS17570
   MetaNetX MNXR27601

75. fatty-acid--CoA ligase (ISO15), EC 6.2.1.3
   ATP + CoA + Fatty acid (Iso-C15:0) ⇌ AMP + fa3coa,Iso-C15:0 CoA Isopentadecanoyl-CoA + Diphosphate  (cytosol)
   Genes: QAM_RS17570
   MetaNetX MNXR27603

76. fatty-acid--CoA ligase (ISO16), EC 6.2.1.3
   ATP + CoA + Fatty acid (iso-C16:0) ⇌ AMP + fa6coa,Iso-C16:0 CoA Isohexadecanoyl-CoA + Diphosphate  (cytosol)
   Genes: QAM_RS17570
   MetaNetX MNXR27604

77. fatty-acid--CoA ligase (ISO17), EC 6.2.1.3
   ATP + CoA + Fatty acid (Iso-C17:0) ⇌ AMP + fa11coa, Iso-C17:0 CoA Isoheptadecanoyl-CoA + Diphosphate  (cytosol)
   Genes: QAM_RS17570
   MetaNetX MNXR27606

78. beta-ketoacyl-ACP synthase, EC 2.3.1.41
   Acetyl-ACP + H+ + Malonyl-[acyl-carrier protein] → acyl carrier protein + Acetoacetyl-ACP + CO2  (cytosol)
   Genes: QAM_RS06200 and (QAM_RS06225 or QAM_RS18375)
   MetaNetX MNXR83172

79. 3-oxoacyl-[acyl-carrier-protein] reductase (n-C4:0), EC 1.1.1.100
   Acetoacetyl-ACP + H+ + NADPH ⇌ (3R)-3-Hydroxyacyl-[acyl-carrier protein] + NADP+  (cytosol)
   Genes: QAM_RS06220
   MetaNetX MNXR74285

80. 3-hydroxyacyl-[acyl-carrier-protein] dehydratase (n-C4:0), EC 4.2.1.59
   (3R)-3-Hydroxyacyl-[acyl-carrier protein] → But-2-enoyl-[acyl-carrier protein] + H2O  (cytosol)
   MetaNetX MNXR71008

81. enoyl-[acyl-carrier-protein] reductase (NADH) (n-C4:0), EC 1.3.1.9
   But-2-enoyl-[acyl-carrier protein] + H+ + NADH → Butyryl-ACP (n-C4:0ACP) + NAD+  (cytosol)
   Genes: QAM_RS18380

82. 3-oxoacyl-[acyl-carrier-protein] synthase (n-C6:0), EC 2.3.1.41
   Butyryl-ACP (n-C4:0ACP) + H+ + Malonyl-[acyl-carrier protein] → 3-Oxohexanoyl-[acyl-carrier protein] + acyl carrier protein + CO2  (cytosol)
   Genes: QAM_RS06200 and (QAM_RS06225 or QAM_RS18375)
   MetaNetX MNXR81385

83. 3-oxoacyl-[acyl-carrier-protein] reductase (n-C6:0), EC 1.1.1.100
   3-Oxohexanoyl-[acyl-carrier protein] + H+ + NADPH ⇌ (R)-3-Hydroxyhexanoyl-[acyl-carrier protein] + NADP+  (cytosol)
   Genes: QAM_RS06220
   MetaNetX MNXR68190

84. 3-hydroxyacyl-[acyl-carrier-protein] dehydratase (n-C6:0), EC 4.2.1.59
   (R)-3-Hydroxyhexanoyl-[acyl-carrier protein] → H2O + trans-Hex-2-enoyl-[acyl-carrier protein]  (cytosol)
   MetaNetX MNXR68177

85. enoyl-[acyl-carrier-protein] reductase (NADH) (n-C6:0), EC 1.3.1.9
   H+ + NADH + trans-Hex-2-enoyl-[acyl-carrier protein] → Hexanoyl-ACP (n-C6:0ACP) + NAD+  (cytosol)
   Genes: QAM_RS18380
   MetaNetX MNXR68780

86. 3-oxoacyl-[acyl-carrier-protein] synthase (n-C8:0), EC 2.3.1.41
   H+ + Hexanoyl-ACP (n-C6:0ACP) + Malonyl-[acyl-carrier protein] → 3-Oxooctanoyl-[acyl-carrier protein] + acyl carrier protein + CO2  (cytosol)
   Genes: (QAM_RS06225 or QAM_RS18375) and QAM_RS06200
   MetaNetX MNXR81386

87. 3-oxoacyl-[acyl-carrier-protein] reductase (n-C8:0), EC 1.1.1.100
   3-Oxooctanoyl-[acyl-carrier protein] + H+ + NADPH ⇌ (R)-3-Hydroxyoctanoyl-[acyl-carrier protein] + NADP+  (cytosol)
   Genes: QAM_RS06220
   MetaNetX MNXR68191

88. 3-hydroxyacyl-[acyl-carrier-protein] dehydratase (n-C8:0), EC 4.2.1.59
   (R)-3-Hydroxyoctanoyl-[acyl-carrier protein] → H2O + trans-Oct-2-enoyl-[acyl-carrier protein]  (cytosol)
   MetaNetX MNXR68178

89. enoyl-[acyl-carrier-protein] reductase (NADH) (n-C8:0), EC 1.3.1.9
   H+ + NADH + trans-Oct-2-enoyl-[acyl-carrier protein] → NAD+ + Octanoyl-ACP (n-C8:0ACP)  (cytosol)
   Genes: QAM_RS18380
   MetaNetX MNXR68782

90. 3-oxoacyl-[acyl-carrier-protein] synthase (n-C10:0), EC 2.3.1.41
   H+ + Malonyl-[acyl-carrier protein] + Octanoyl-ACP (n-C8:0ACP) → 3-Oxodecanoyl-[acyl-carrier protein] + acyl carrier protein + CO2  (cytosol)
   Genes: QAM_RS06200 and (QAM_RS18375 or QAM_RS06225)
   MetaNetX MNXR81380

91. 3-oxoacyl-[acyl-carrier-protein] reductase (n-C10:0), EC 1.1.1.100
   3-Oxodecanoyl-[acyl-carrier protein] + H+ + NADPH ⇌ (R)-3-Hydroxydecanoyl-[acyl-carrier protein] + NADP+  (cytosol)
   Genes: QAM_RS06220
   MetaNetX MNXR68183

92. 3-hydroxyacyl-[acyl-carrier-protein] dehydratase (n-C10:0), EC 4.2.1.59
   (R)-3-Hydroxydecanoyl-[acyl-carrier protein] → H2O + trans-Dec-2-enoyl-[acyl-carrier protein]  (cytosol)
   MetaNetX MNXR68167

93. enoyl-[acyl-carrier-protein] reductase (NADH) (n-C10:0), EC 1.3.1.9
   H+ + NADH + trans-Dec-2-enoyl-[acyl-carrier protein] → Decanoyl-ACP (n-C10:0ACP) + NAD+  (cytosol)
   Genes: QAM_RS18380
   MetaNetX MNXR68768

94. 3-oxoacyl-[acyl-carrier-protein] synthase (n-C12:0), EC 2.3.1.41
   Decanoyl-ACP (n-C10:0ACP) + H+ + Malonyl-[acyl-carrier protein] → 3-Oxododecanoyl-[acyl-carrier protein] + acyl carrier protein + CO2  (cytosol)
   Genes: (QAM_RS18375 or QAM_RS06225) and QAM_RS06200
   MetaNetX MNXR81381

95. 3-oxoacyl-[acyl-carrier-protein] reductase (n-C12:0), EC 1.1.1.100
   3-Oxododecanoyl-[acyl-carrier protein] + H+ + NADPH ⇌ (R)-3-Hydroxydodecanoyl-[acyl-carrier protein] + NADP+  (cytosol)
   Genes: QAM_RS06220
   MetaNetX MNXR68184

96. 3-hydroxyacyl-[acyl-carrier-protein] dehydratase (n-C12:0), EC 4.2.1.59
   (R)-3-Hydroxydodecanoyl-[acyl-carrier protein] → H2O + trans-Dodec-2-enoyl-[acyl-carrier protein]  (cytosol)
   MetaNetX MNXR68168

97. enoyl-[acyl-carrier-protein] reductase (NADH) (n-C12:0), EC 1.3.1.9
   H+ + NADH + trans-Dodec-2-enoyl-[acyl-carrier protein] → Dodecanoyl-ACP (n-C12:0ACP) + NAD+  (cytosol)
   Genes: QAM_RS18380
   MetaNetX MNXR68770

98. 3-oxoacyl-[acyl-carrier-protein] synthase (n-C14:0), EC 2.3.1.41
   Dodecanoyl-ACP (n-C12:0ACP) + H+ + Malonyl-[acyl-carrier protein] → 3-Oxotetradecanoyl-[acyl-carrier protein] + acyl carrier protein + CO2  (cytosol)
   Genes: (QAM_RS18375 or QAM_RS06225) and QAM_RS06200
   MetaNetX MNXR81382

99. 3-oxoacyl-[acyl-carrier-protein] reductase (n-C14:0), EC 1.1.1.100
   3-Oxotetradecanoyl-[acyl-carrier protein] + H+ + NADPH ⇌ (R)-3-Hydroxytetradecanoyl-[acyl-carrier protein] + NADP+  (cytosol)
   Genes: QAM_RS06220
   MetaNetX MNXR68185

100. 3-hydroxyacyl-[acyl-carrier-protein] dehydratase (n-C14:0), EC 4.2.1.59
   (R)-3-Hydroxytetradecanoyl-[acyl-carrier protein] → H2O + trans-Tetradec-2-enoyl-[acyl-carrier protein]  (cytosol)
   MetaNetX MNXR68170

101. enoyl-[acyl-carrier-protein] reductase (NADH) (n-C14:0), EC 1.3.1.9
   H+ + NADH + trans-Tetradec-2-enoyl-[acyl-carrier protein] → Myristoyl-ACP (n-C14:0ACP) + NAD+  (cytosol)
   Genes: QAM_RS18380
   MetaNetX MNXR68773

102. 3-oxoacyl-[acyl-carrier-protein] synthase (n-C16:0), EC 2.3.1.41
   H+ + Malonyl-[acyl-carrier protein] + Myristoyl-ACP (n-C14:0ACP) → 3-Oxohexadecanoyl-[acyl-carrier protein] + acyl carrier protein + CO2  (cytosol)
   Genes: QAM_RS06200 and (QAM_RS18375 or QAM_RS06225)
   MetaNetX MNXR81383

103. 3-oxoacyl-[acyl-carrier-protein] reductase (n-C16:0), EC 1.1.1.100
   3-Oxohexadecanoyl-[acyl-carrier protein] + H+ + NADPH ⇌ R-3-hydroxypalmitoyl-[acyl-carrier protein] + NADP+  (cytosol)
   Genes: QAM_RS06220
   MetaNetX MNXR68186

104. 3-hydroxyacyl-[acyl-carrier-protein] dehydratase (n-C16:0), EC 4.2.1.59
   R-3-hydroxypalmitoyl-[acyl-carrier protein] → H2O + trans-Hexadec-2-enoyl-[acyl-carrier protein]  (cytosol)
   MetaNetX MNXR68172

105. enoyl-[acyl-carrier-protein] reductase (NADH) (n-C16:0), EC 1.3.1.9
   H+ + NADH + trans-Hexadec-2-enoyl-[acyl-carrier protein] → NAD+ + Palmitoyl-ACP (n-C16:0ACP)  (cytosol)
   Genes: QAM_RS18380
   MetaNetX MNXR74372

106. 3-oxoacyl-[acyl-carrier-protein] synthase (n-C18:0), EC 2.3.1.41
   H+ + Malonyl-[acyl-carrier protein] + Palmitoyl-ACP (n-C16:0ACP) → 3-Oxooctadecanoyl-[acyl-carrier protein] + acyl carrier protein + CO2  (cytosol)
   Genes: QAM_RS06200 and (QAM_RS18375 or QAM_RS06225)
   MetaNetX MNXR79893

107. 3-oxoacyl-[acyl-carrier-protein] reductase (n-C18:0), EC 1.1.1.100
   3-Oxooctadecanoyl-[acyl-carrier protein] + H+ + NADPH ⇌ (R)-3-Hydroxyoctadecanoyl-[acyl-carrier protein] + NADP+  (cytosol)
   Genes: QAM_RS06220
   MetaNetX MNXR27735

108. 3-hydroxyacyl-[acyl-carrier-protein] dehydratase (n-C18:0), EC 4.2.1.59
   (R)-3-Hydroxyoctadecanoyl-[acyl-carrier protein] → H2O + trans-octadec-2-enoyl-[acyl-carrier protein]  (cytosol)
   MetaNetX MNXR27736

109. enoyl-[acyl-carrier-protein] reductase (NADH) (n-C18:0), EC 1.3.1.9
   H+ + NADH + trans-octadec-2-enoyl-[acyl-carrier protein] → NAD+ + Octadecanoyl-ACP (n-C18:0ACP)  (cytosol)
   Genes: QAM_RS18380
   MetaNetX MNXR27738

Genes: QAM_RS06220, QAM_RS06200, QAM_RS18375, QAM_RS06225, QAM_RS18380, QAM_RS17570

Subsystem: Fatty acid synthesis